Anthocyanin biosynthesis in Lactiplantibacillus plantarum
Subsystem of Lactobacillus plantarum strain TMW 1.25 (Tjmoutinho/Lactobacillus), a genome-scale metabolic model of Lactiplantibacillus plantarum. It holds 6 reactions and 1 gene.
The model file names no subsystems; reactions are grouped by the subsystem or pathway that their identifiers have in BiGG, VMH, KEGG or MetaCyc, so a group may be only a fragment of its pathway.

- 4-Coumaroyl-CoA + Pelargonin ⇌ CoA + Pelargonidin 3-O-beta-D-glucoside 5-O-(6-coumaroyl-beta-D-glucoside) in the cytosol. hydroxycinnamoyl-CoA:anthocyanidin 3,5-diglucoside 5-O-glucoside-6'''-O-hydroxycinnamoyltransferase (EC 2.3.1.153), encoded by 1590_._469_._peg_._420.
- Caffeoyl-CoA + Cyanin ⇌ CoA + Cyanidin 3-glucoside 5-caffeoylglucoside in the cytosol. hydroxycinnamoyl-CoA:anthocyanidin 3,5-diglucoside 5-O-glucoside-6'''-O-hydroxycinnamoyltransferase (EC 2.3.1.153), encoded by 1590_._469_._peg_._420.
- Caffeoyl-CoA + Delphin ⇌ CoA + Delphinidin 3-glucoside 5-caffoyl-glucoside in the cytosol. hydroxycinnamoyl-CoA:anthocyanidin 3,5-diglucoside 5-O-glucoside-6'''-O-hydroxycinnamoyltransferase (EC 2.3.1.153), encoded by 1590_._469_._peg_._420.
- 4-Coumaroyl-CoA + Delphin ⇌ CoA + Delphinidin 3-O-beta-D-glucoside 5-O-(6-coumaroyl-beta-D-glucoside) in the cytosol. hydroxycinnamoyl-CoA:anthocyanidin 3,5-diglucoside 5-O-glucoside-6'''-O-hydroxycinnamoyltransferase (EC 2.3.1.153), encoded by 1590_._469_._peg_._420.
- Caffeoyl-CoA + Pelargonin ⇌ CoA + Pelargonidin 3-glucoside 5-caffeoylglucoside in the cytosol. hydroxycinnamoyl-CoA:anthocyanidin 3,5-diglucoside 5-O-glucoside-6'''-O-hydroxycinnamoyltransferase (EC 2.3.1.153), encoded by 1590_._469_._peg_._420.
- 4-Coumaroyl-CoA + Cyanin ⇌ CoA + Cyanidin 3-O-beta-D-glucoside 5-O-(6-coumaroyl-beta-D-glucoside) in the cytosol. hydroxycinnamoyl-CoA:anthocyanidin 3,5-diglucoside 5-O-glucoside-6'''-O-hydroxycinnamoyltransferase (EC 2.3.1.153), encoded by 1590_._469_._peg_._420.